Glycosphingolipid biosynthesis-globo series in an organism or community that the file does not name
Subsystem of Genome-scale metabolic model for hepatocytes, iHepatocytes2322 (SysBioChalmers/EnzymeConstrained_humanModels), a genome-scale metabolic model of an organism or community that the file does not name. It holds 11 reactions and 12 genes.

- globotriaosylceramide + UDP-N-acetyl-D-galactosamine → globoside + UDP in the compartment l. Globotriaosylceramide 3-Beta-N-Acetylgalactosaminyltransferase (EC 2.4.1.79), encoded by B3GALNT1.
- LacCer pool + UDP-galactose → globotriaosylceramide + UDP in the cytosol. HMR_0801 (EC 2.4.1.228), encoded by A4GALT.
- globotriaosylceramide + H2O → galactose + LacCer pool in the cytosol. Alpha-Galactosidase (EC 3.2.1.22), encoded by GLA.
- globotriaosylceramide + UDP-N-acetyl-D-galactosamine → globoside + UDP in the cytosol. Globotriaosylceramide 3-Beta-N-Acetylgalactosaminyltransferase (EC 2.4.1.79), encoded by B3GALNT1.
- globoside + H2O → globotriaosylceramide + N-acetylgalactosamine in the cytosol. Beta-N-Acetylhexosaminidase (EC 3.2.1.52), encoded by HEXB or HEXA.
- globoside + UDP-galactose → galactosylgloboside + UDP in the cytosol. HMR 0809 (EC 2.4.1.-), no gene assigned.
- CMP-N-acetylneuraminate + galactosylgloboside → CMP + monosialylgalactosylgloboside in the cytosol. Beta-Galactoside Alpha-2, 3-Sialyltransferase (EC 2.4.99.4), encoded by ST3GAL1 or ST3GAL2.
- monosialylgalactosylgloboside + UDP-N-acetyl-D-galactosamine → UDP + V3(NeuAc)2-Gb5Cer in the cytosol. Alpha-N-Acetylneuraminate Alpha-2, 8-Sialyltransferase (EC 2.4.99.8), encoded by ST8SIA1.
- galactosylgloboside + GDP-L-fucose → GDP + globo-H in the cytosol. HMR_0813 (EC 2.4.1.69), encoded by FUT1 or FUT2.
- globoside + UDP-N-acetyl-D-galactosamine → IV3GalNAca-Gb4Cer + UDP in the cytosol. Globoside Alpha-N-Acetylgalactosaminyltransferase (EC 2.4.1.88), encoded by GBGT1.
- H2O + IV3GalNAca-Gb4Cer → globoside + N-acetylgalactosamine in the cytosol. Alpha-N-Acetylgalactosaminidase (EC 3.2.1.49), encoded by NAGA.